Transport, ER membrane to cell envelope in Yarrowia lipolytica
Subsystem of Genome-scale model of Yarrowia lipolytica W29 (yhong075-sketch/iyali26_gem), a genome-scale metabolic model of Yarrowia lipolytica. It holds 11 reactions.

reaction | equation | compartment | EC | gene rule | PMID
R1690: lignoceric acid transport, cell envelope-ER membrane | lignoceric acid [endosome] <-> lignoceric acid [endosomal membrane] | several | - | - | -
R1691: cerotic acid transport, cell envelope-ER membrane | cerotic acid [endosome] <-> cerotic acid [endosomal membrane] | several | - | - | -
R1692: zymosteryl palmitoleate transport, ER membrane-cell envelope | zymosteryl palmitoleate [endosomal membrane] <-> zymosteryl palmitoleate [endosome] | several | - | - | -
R1693: zymosteryl oleate transport, ER membrane-cell envelope | zymosteryl oleate [endosomal membrane] <-> zymosteryl oleate [endosome] | several | - | - | -
R1805: 1-phosphatidyl-1D-myo-inositol transport, ER membrane-cell envelope | 1-phosphatidyl-1D-myo-inositol [endosomal membrane] <-> 1-phosphatidyl-1D-myo-inositol [endosome] | several | - | - | -
R1806: phosphatidylcholine transport, ER membrane-cell envelope | phosphatidylcholine [endosomal membrane] <-> phosphatidylcholine [endosome] | several | - | - | -
R1807: phosphatidylethanolamine transport, ER membrane-cell envelope | phosphatidylethanolamine [endosomal membrane] <-> phosphatidylethanolamine [endosome] | several | - | - | -
R1808: phosphatidyl-L-serine transport, ER membrane-cell envelope | phosphatidyl-L-serine [endosomal membrane] <-> phosphatidyl-L-serine [endosome] | several | - | - | -
R1809: phosphatidate transport, cell envelope-ER membrane | phosphatidate [endosome] <-> phosphatidate [endosomal membrane] | several | - | - | -
R1810: 1-phosphatidyl-1D-myo-inositol 4-phosphate transport, cell envelope-ER membrane | 1-phosphatidyl-1D-myo-inositol 4-phosphate [endosome] <-> 1-phosphatidyl-1D-myo-inositol 4-phosphate [endosomal membrane] | several | - | - | -
R1811: 1-phosphatidyl-1D-myo-inositol 4,5-bisphosphate transport, cell envelope-ER membrane | 1-phosphatidyl-1D-myo-inositol 4,5-bisphosphate [endosome] <-> 1-phosphatidyl-1D-myo-inositol 4,5-bisphosphate [endosomal membrane] | several | - | - | -